filtered-Reactions.tbl (DriesClose/Validation-PaRMMoSaHN): ubiquinol-6 biosynthesis from 4-hydroxybenzoate (eukaryotic)
Organism: an organism or community that the file does not name
4 reactions and 1 gene.

reaction | equation | compartment | EC | gene rule | PMID
rxn03391 | S-Adenosyl-L-methionine + 2-Hexaprenyl-6-methoxy-1,4-benzoquinone -> H+ + S-Adenosyl-homocysteine + 2-Hexaprenyl-3-methyl-6-methoxy-1,4-benzoquinone | cytosol | 2.1.1.201 | EABAIN_09005 | -
rxn03397_c0 | S-Adenosyl-L-methionine + 2-Octaprenyl-6-methoxy-1,4-benzoquinone -> H+ + S-Adenosyl-homocysteine + 2-Octaprenyl-3-methyl-6-methoxy-1,4-benzoquinone | cytosol | 2.1.1.201 | EABAIN_09005 | -
2-Octaprenyl-6-methoxy-benzoquinol methylase | S-Adenosyl-L-methionine + 2-Octaprenyl-6-methoxy-1,4-benzoquinol -> H+ + S-Adenosyl-homocysteine + 2-Octaprenyl3-methyl-6-methoxy- 1,4-benzoquinol | cytosol | 2.1.1.201 | EABAIN_09005 | -
R08774 | S-Adenosyl-L-methionine + 2-Polyprenyl-6-methoxy-1,4-benzoquinone -> H+ + S-Adenosyl-homocysteine + 2-Polyprenyl-3-methyl-6-methoxy-1,4-benzoquinone | cytosol | 2.1.1.201 | EABAIN_09005 | -